Folate metabolism in Streptococcus mutans TCI 163
Subsystem of AGORA2 Streptococcus mutans TCI 163, a genome-scale metabolic model of Streptococcus mutans TCI 163, version 2.01. It holds 27 reactions and 28 genes.

1. 4-amino-4-deoxychorismate synthase (ADCS), EC 2.6.1.85
   chorismate + L-glutamine -> 4-amino-4-deoxychorismate + L-glutamate  (cytosol)
   Genes: K7W_RS0102370 or K7W_RS0102370

2. 4-aminobenzoate synthase (ADCL), EC 4.1.3.38
   4-amino-4-deoxychorismate -> 4-Aminobenzoate + H+ + Pyruvate  (cytosol)
   Genes: WP_019805487.1

3. dihydropteroate synthase (DHPS), EC 2.5.1.15
   2-Amino-4-hydroxy-6-hydroxymethyl-7,8-dihydropteridine + 4-Aminobenzoate -> Dihydropteroate + H2O  (cytosol)
   Genes: (WP_002266936.1 or K7W_RS0104265) or WP_002261938.1

4. dihydrofolate synthase (DHFS), EC 6.3.2.12
   ATP + Dihydropteroate + L-glutamate -> ADP + 7,8-Dihydrofolate + H+ + phosphate  (cytosol)
   Genes: (K7W_RS0104255 or K7W_RS0103710 or WP_019805386.1) and (I6L88_RS04505 or K7W_RS0103710 or K7W_RS0104255)

5. dihydrofolate reductase (DHFOR2), EC 1.5.1.3
   7,8-Dihydrofolate + NADP+ <-> Folate + NADPH  (cytosol)
   Genes: I6L88_RS04590 or K7W_RS0104170

6. Dihydrofolate Reductase (DHFR), EC 1.5.1.3
   7,8-Dihydrofolate + H+ + NADPH <-> NADP+ + 5,6,7,8-Tetrahydrofolate  (cytosol)
   Genes: I6L88_RS04590 or K7W_RS0104170

7. 5-Formyltetrahydrofolate:L-glutamate N-formiminotransferase (5MTHFGLUNFT)
   5-formyltetrahydrofolate(2-) + L-glutamate <-> H+ + N-Formyl-L-glutamate + 5,6,7,8-Tetrahydrofolate  (cytosol)
   Genes: K7W_RS0102115 or WP_032523341.1

8. TetrahydrofolateL-glutamate gamma-ligase (ADP-forming) (FPGS_tm), EC 6.3.2.17
   ATP + L-glutamate + 5,6,7,8-Tetrahydrofolate -> ADP + H+ + phosphate + Tetrahydrofolyl-[Glu](2)  (cytosol)
   Genes: (K7W_RS0104255 or K7W_RS0103710 or WP_019805386.1) and (K7W_RS0104255 or I6L88_RS04505 or K7W_RS0103710)

9. Formate-Tetrahydrofolate Ligase (FTHFL), EC 6.3.2.17
   ATP + Formate + 5,6,7,8-Tetrahydrofolate -> 10-Formyltetrahydrofolate + ADP + phosphate  (cytosol)
   Genes: K7W_RS0104795 or WP_002281804.1

10. Folylpolyglutamate Synthetase (10Fthf) (FPGS7), EC 6.3.2.17
   10-Formyltetrahydrofolate + ATP + 4 L-glutamate -> 10-formyltetrahydrofolate-[Glu](5) + ADP + 3 H2O + H+ + phosphate  (cytosol)
   Genes: (K7W_RS0104255 or I6L88_RS04505 or K7W_RS0103710) and (WP_019805386.1 or K7W_RS0103710 or K7W_RS0104255)

11. Methenyltetrahydrofolate Cyclohydrolase (MTHFC), EC 3.5.4.9
   H2O + 5,10-Methenyltetrahydrofolate <-> 10-Formyltetrahydrofolate + H+  (cytosol)
   Genes: (WP_002281804.1 or K7W_RS0104795) or (K7W_RS0102545 and K7W_RS0102545)

12. Glutamate formiminotransferase (EC 2.1.2.5) @ Glutamate formyltransferase (GLUFORT)
   5-Formiminotetrahydrofolate + L-glutamate <-> N-Formimidoyl-L-glutamate + H+ + 5,6,7,8-Tetrahydrofolate  (cytosol)
   Genes: K7W_RS0102115 or WP_032523341.1

13. Glycine Cleavage System (GLYCL), EC 2.1.2.10
   Glycine + NAD+ + 5,6,7,8-Tetrahydrofolate -> CO2 + 5,10-Methylenetetrahydrofolate + NADH + Ammonium  (cytosol)
   Genes: WP_002263127.1 or K7W_RS0100190

14. methylenetetrahydrofolate reductase NADPH2 (METFR), EC 1.5.1.20
   5-Methyltetrahydrofolate + NADP+ <-> 2 H+ + 5,10-Methylenetetrahydrofolate + NADPH  (cytosol)
   Genes: K7W_RS0103880

15. Methylenetetrahydrofolate Dehydrogenase (NADP) (MTHFD), EC 1.5.1.5
   5,10-Methylenetetrahydrofolate + NADP+ <-> 5,10-Methenyltetrahydrofolate + NADPH  (cytosol)
   Genes: K7W_RS0102545 and K7W_RS0102545

16. aminomethyltransferase (FOMETR)
   5-formyltetrahydrofolate(2-) + H+ <-> H2O + 5,10-Methenyltetrahydrofolate  (cytosol)
   Genes: K7W_RS0100190 or WP_002263127.1

17. rxn03005 (THFHL)
   N2-Formyl-N1-(5-phospho-D-ribosyl)glycinamide + 2 H+ + 5,6,7,8-Tetrahydrofolate <-> N1-(5-Phospho-D-ribosyl)glycinamide + H2O + 5,10-Methenyltetrahydrofolate  (cytosol)
   Genes: WP_002263127.1 or K7W_RS0100190

18. dihydropteroate synthase (FOLD3), EC 2.5.1.15
   2-Amino-4-hydroxy-6-hydroxymethyl-7,8-dihydropteridine diphosphate + 4-Aminobenzoate -> Dihydropteroate + Diphosphate  (cytosol)
   Genes: (K7W_RS0104265 or WP_002266936.1) or WP_002261938.1

19. alkaline phosphatase (Dihydroneopterin) (AKP1), EC 3.1.3.1
   7,8-dihydroneopterin 3-triphosphate(4-) + 3 H2O -> Dihydroneopterin + 2 H+ + 3 phosphate  (cytosol)
   Genes: I6L88_RS05345

20. dihydroneopterin aldolase (DHNPA), EC 4.1.2.25
   Dihydroneopterin -> 2-Amino-4-hydroxy-6-hydroxymethyl-7,8-dihydropteridine + glycolaldehyde  (cytosol)
   Genes: WP_002296926.1 or K7W_RS0104270

21. 2-amino-4-hydroxy-6-hydroxymethyldihydropteridine diphosphokinase (HPPK), EC 2.7.6.3
   2-Amino-4-hydroxy-6-hydroxymethyl-7,8-dihydropteridine + ATP -> 2-Amino-4-hydroxy-6-hydroxymethyl-7,8-dihydropteridine diphosphate + AMP + H+  (cytosol)
   Genes: K7W_RS0104275

22. Meso-diaminopimelate D-dehydrogenase (DAPMDH), EC 1.4.1.16
   meso-2,6-Diaminoheptanedioate + H2O + NADP+ <-> H+ + L-2-Amino-6-oxopimelate + NADPH + Ammonium  (cytosol)
   Genes: WP_002263849.1

23. 5-Formethyltetrahydrofolate Cyclo-Ligase (FTHFCL), EC 6.3.3.2
   5-formyltetrahydrofolate(2-) + ATP -> ADP + 5,10-Methenyltetrahydrofolate + phosphate  (cytosol)
   Genes: (WP_019313066.1 or K7W_RS0101350) or WP_019805420.1

24. GTP 7, 8-8, 9-Dihydrolase (r0120), EC 3.5.4.16
   GTP + H2O -> Formamidopyrimidine nucleoside triphosphate  (cytosol)
   Genes: K7W_RS0104260

25. Formamidopyrimidine Nucleoside Triphosphate 7, 8-8, 9-Dihydrolase (r0775), EC 3.5.4.16
   Formamidopyrimidine nucleoside triphosphate + H2O -> 2,5-Diaminopyrimidine nucleoside triphosphate + Formate + H+  (cytosol)
   Genes: K7W_RS0104260

26. GTP 7, 8-8, 9-Dihydrolase (r0777), EC 3.5.4.16
   2,5-Diaminopyrimidine nucleoside triphosphate -> 2,5-Diamino-6-(5-triphosphoryl-3,4-trihydroxy-2-oxopentyl)- amino-4-oxopyrimidine  (cytosol)
   Genes: K7W_RS0104260

27. 2-Amino-4-Hydroxy-6- (Erythro-1, 2, 3-Trihydroxypropyl) Dihydropteridine Triphosphate 7, 8-8, 9-Dihydrolase (r0708), EC 3.5.4.16
   7,8-dihydroneopterin 3-triphosphate(4-) + H2O -> 2,5-Diamino-6-(5-triphosphoryl-3,4-trihydroxy-2-oxopentyl)- amino-4-oxopyrimidine  (cytosol)
   Genes: K7W_RS0104260

Genes: K7W_RS0102115, WP_032523341.1, WP_019805487.1, K7W_RS0102370, I6L88_RS05345, WP_002263849.1, I6L88_RS04590, K7W_RS0104170, K7W_RS0104255, K7W_RS0103710, WP_019805386.1, I6L88_RS04505, WP_002296926.1, K7W_RS0104270, WP_002266936.1, K7W_RS0104265, WP_002261938.1, K7W_RS0100190, WP_002263127.1, WP_019313066.1, K7W_RS0101350, WP_019805420.1, K7W_RS0104795, WP_002281804.1, K7W_RS0104275, K7W_RS0103880, K7W_RS0102545, K7W_RS0104260